Serratia_liquefaciens_S38_bc38_testmultiplegenomes (TheMEMOLab/SalmonMicrobialGenomeAtlas_SMGA): Pentose phosphate pathway
Organism: Serratia liquefaciens
21 reactions and 29 genes.
The model file names no subsystems; reactions are grouped by the subsystem or pathway that their identifiers have in BiGG, VMH, KEGG or MetaCyc, so a group may be only a fragment of its pathway.

reaction | equation | compartment | EC | gene rule | PMID
R_rxn00772: ATP D ribose 5 phosphotransferase | ATP + D-Ribose -> H+ + ADP + Alpha-D-Ribose 5-phosphate | cytosol | 2.7.1.15 | Serratia_liquefaciens_S38_bc38__testmultiplegenomes.RAST.CDS.3053 or Serratia_liquefaciens_S38_bc38__testmultiplegenomes.RAST.CDS.3743 | -
R_rxn00770: ATP D ribose 5 phosphate diphosphotransferase | ATP + Alpha-D-Ribose 5-phosphate <-> H+ + AMP + 5-Phospho-alpha-D-ribose 1-diphosphate | cytosol | 2.7.6.1 | Serratia_liquefaciens_S38_bc38__testmultiplegenomes.RAST.CDS.911 | -
R_rxn00777: D ribose 5 phosphate aldose ketose isomerase | Alpha-D-Ribose 5-phosphate <-> D-Ribulose 5-phosphate | cytosol | 5.3.1.6 | Serratia_liquefaciens_S38_bc38__testmultiplegenomes.RAST.CDS.3925 | -
R_rxn01116: D Ribulose 5 phosphate 3 epimerase | D-Ribulose 5-phosphate <-> D-Xylulose 5-phosphate | cytosol | 5.1.3.1 | Serratia_liquefaciens_S38_bc38__testmultiplegenomes.RAST.CDS.3342 | -
R_rxn01200: Sedoheptulose 7 phosphate D glyceraldehyde 3 phosphate glycolaldehyde transferase | Glyceraldehyde 3-phosphate + Sedoheptulose 7-phosphate <-> Alpha-D-Ribose 5-phosphate + D-Xylulose 5-phosphate | cytosol | 2.2.1.1 | Serratia_liquefaciens_S38_bc38__testmultiplegenomes.RAST.CDS.3890 or Serratia_liquefaciens_S38_bc38__testmultiplegenomes.RAST.CDS.4383 | -
R_rxn00778: D Ribose 1 5 phosphomutase | Alpha-D-Ribose 5-phosphate -> Alpha-D-Ribose 1-phosphate | cytosol | 5.4.2.2, 5.4.2.7 | Serratia_liquefaciens_S38_bc38__testmultiplegenomes.RAST.CDS.2409 | -
R_rxn01107: D Glucono 1 5 lactone lactonohydrolase | H2O + D Glucono 1 5 lactone -> H+ + D-Gluconate | cytosol | 3.1.1.17 | Serratia_liquefaciens_S38_bc38__testmultiplegenomes.RAST.CDS.3916 | -
R_rxn01275: ATP D Gluconate 6 phosphotransferase | ATP + D-Gluconate -> H+ + ADP + 6-Phospho-D-gluconate | cytosol | 2.7.1.12 | Serratia_liquefaciens_S38_bc38__testmultiplegenomes.RAST.CDS.3285 or Serratia_liquefaciens_S38_bc38__testmultiplegenomes.RAST.CDS.3440 | -
R_rxn01115: 6 phospho D gluconate NADP plus 2 oxidoreductase decarboxylating | NADP+ + 6-Phospho-D-gluconate -> CO2 + NADPH + D-Ribulose 5-phosphate | cytosol | 1.1.1.351, 1.1.1.44 | Serratia_liquefaciens_S38_bc38__testmultiplegenomes.RAST.CDS.1388 or Serratia_liquefaciens_S38_bc38__testmultiplegenomes.RAST.CDS.1388 | -
R_rxn01475: 6 phospho D gluconate NADP plus 2 oxidoreductase | NADP+ + 6-Phospho-D-gluconate <-> NADPH + 6-Phospho-2-dehydro-D-gluconate | cytosol | 1.1.1.43 | Serratia_liquefaciens_S38_bc38__testmultiplegenomes.RAST.CDS.2974 | -
R_rxn01477: 6 Phospho D gluconate hydro lyase2 dehydro 3 deoxy 6 phospho D gluconate forming | 6-Phospho-D-gluconate -> H2O + 2-Dehydro-3-deoxy-D-gluconate 6-phosphate | cytosol | 4.2.1.12 | Serratia_liquefaciens_S38_bc38__testmultiplegenomes.RAST.CDS.3438 | -
R_rxn03884: 2 dehydro 3 deoxy D gluconate 6 phosphate D glyceraldehyde 3 phosphate lyase | 2-Dehydro-3-deoxy-D-gluconate 6-phosphate -> Pyruvate + Glyceraldehyde 3-phosphate | cytosol | 4.1.2.-, 4.1.2.14 | Serratia_liquefaciens_S38_bc38__testmultiplegenomes.RAST.CDS.88 or Serratia_liquefaciens_S38_bc38__testmultiplegenomes.RAST.CDS.3437 | -
R_rxn00784: 2 deoxy D ribose 5 phosphate acetaldehyde lyase D glyceraldehyde 3 phosphate forming | 2-Deoxy-D-ribose 5-phosphate <-> Acetaldehyde + Glyceraldehyde 3-phosphate | cytosol | 4.1.2.4 | Serratia_liquefaciens_S38_bc38__testmultiplegenomes.RAST.CDS.1362 or Serratia_liquefaciens_S38_bc38__testmultiplegenomes.RAST.CDS.2411 | -
R_rxn01333: sedoheptulose 7 phosphate D glyceraldehyde 3 phosphate glyceronetransferase | Glyceraldehyde 3-phosphate + Sedoheptulose 7-phosphate <-> D-Fructose 6-phosphate + D-Erythrose 4-phosphate | cytosol | 2.2.1.2 | Serratia_liquefaciens_S38_bc38__testmultiplegenomes.RAST.CDS.2381 or Serratia_liquefaciens_S38_bc38__testmultiplegenomes.RAST.CDS.4384 | -
R_rxn15296: 6 Phospho D gluconate hydro lyase2 dehydro 3 deoxy 6 phospho D gluconate forming | 6-Phospho-D-gluconate -> H2O + 2-Dehydro-3-deoxy-D-galactonate 6-phosphate | cytosol | 4.2.1.12 | Serratia_liquefaciens_S38_bc38__testmultiplegenomes.RAST.CDS.3438 | -
R_rxn01279: D Gluconate acceptor 2 oxidoreductase | H+ + FAD + D-Gluconate <-> FADH2 + 2-Dehydro-D-gluconate | cytosol | 1.1.99.3 | (Serratia_liquefaciens_S38_bc38__testmultiplegenomes.RAST.CDS.876 or Serratia_liquefaciens_S38_bc38__testmultiplegenomes.RAST.CDS.766) or (Serratia_liquefaciens_S38_bc38__testmultiplegenomes.RAST.CDS.765 or Serratia_liquefaciens_S38_bc38__testmultiplegenomes.RAST.CDS.877) or (Serratia_liquefaciens_S38_bc38__testmultiplegenomes.RAST.CDS.767 or Serratia_liquefaciens_S38_bc38__testmultiplegenomes.RAST.CDS.875) | -
R_rxn01123: ATP 2 dehydro 3 deoxy D gluconate 6 phosphotransferase | ATP + 2-Dehydro-3-deoxy-D-gluconate -> H+ + ADP + 2-Dehydro-3-deoxy-D-gluconate 6-phosphate | cytosol | 2.7.1.178, 2.7.1.45 | Serratia_liquefaciens_S38_bc38__testmultiplegenomes.RAST.CDS.3208 | -
R_rxn01476: 6 Phospho D glucono 1 5 lactone lactonohydrolase | H2O + 6-phospho-D-glucono-1,5-lactone -> H+ + 6-Phospho-D-gluconate | cytosol | 3.1.1.31 | Serratia_liquefaciens_S38_bc38__testmultiplegenomes.RAST.CDS.1726 | -
R_rxn01986: 2 deoxy D ribose 1 phosphate 1 5 phosphomutase | 2-Deoxy-D-ribose 1-phosphate <-> 2-Deoxy-D-ribose 5-phosphate | cytosol | 5.4.2.7 | Serratia_liquefaciens_S38_bc38__testmultiplegenomes.RAST.CDS.2409 | -
R_rxn01987: R02750 | H+ + ADP + 2-Deoxy-D-ribose 5-phosphate <-> ATP + Deoxyribose | cytosol | 2.7.1.15 | Serratia_liquefaciens_S38_bc38__testmultiplegenomes.RAST.CDS.3053 or Serratia_liquefaciens_S38_bc38__testmultiplegenomes.RAST.CDS.3743 | -
R_rxn04651: ATP ribose 1 5 bisphosphate phosphotransferase | ATP + D-Ribose 1,5-bisphosphate -> H+ + ADP + 5-Phospho-alpha-D-ribose 1-diphosphate | cytosol | 2.7.4.23 | Serratia_liquefaciens_S38_bc38__testmultiplegenomes.RAST.CDS.2587 | -